# Nicotinate and nicotinamide metabolism - Dietzia sp. oral taxon 368
KEGG pathway dit00760
Organism: Dietzia sp. oral taxon 368 (Prokaryotes > Bacteria > Actinomycetota > Dietzia)
Genes are placed on KEGG's reference pathway by orthology. The organism may not use every step.
Class: Metabolism > Metabolism of cofactors and vitamins

NAD biosynthesis, aspartate => quinolinate => NAD (module M00115, complete in this genome):
1) L-Aspartate => Iminoaspartate. L-Aspartate + NAD+ <=> Iminoaspartate + NADH + H+ (R07410, EC 1.4.1.21). Catalysed by aspartate dehydrogenase: C3V38_02375. Alternatively: L-Aspartate + NADP+ <=> Iminoaspartate + NADPH + H+ (R07407, EC 1.4.1.21). Catalysed by aspartate dehydrogenase: C3V38_02375.
2) Iminoaspartate => Quinolinate. Quinolinate + 2 H2O + Orthophosphate <=> Iminoaspartate + Glycerone phosphate (R04292, EC 2.5.1.72). Catalysed by quinolinate synthase: C3V38_12345.
3) Quinolinate => Nicotinate D-ribonucleotide. Nicotinate D-ribonucleotide + Diphosphate + CO2 <=> Quinolinate + 5-Phospho-alpha-D-ribose 1-diphosphate (R03348, EC 2.4.2.19). Catalysed by nicotinate-nucleotide pyrophosphorylase (carboxylating): C3V38_12350.
4) Nicotinate D-ribonucleotide <=> Deamino-NAD+. ATP + Nicotinate D-ribonucleotide <=> Diphosphate + Deamino-NAD+ (R03005, EC 2.7.7.18). Catalysed by nicotinate-nucleotide adenylyltransferase: C3V38_11480.
5) Deamino-NAD+ => NAD+. ATP + Deamino-NAD+ + Ammonia <=> AMP + Diphosphate + NAD+ (R00189, EC 6.3.1.5). Catalysed by NAD+ synthase: C3V38_04685, C3V38_10985.

Further reactions:
- Succinate semialdehyde => Succinate. Succinate semialdehyde + NAD+ + H2O <=> Succinate + NADH + H+ (R00713, EC 1.2.1.16). Catalysed by succinate-semialdehyde dehydrogenase / glutarate-semialdehyde dehydrogenase: C3V38_07455, C3V38_06705, C3V38_09110, C3V38_01435.
- Succinate semialdehyde => Succinate. Succinate semialdehyde + NADP+ + H2O <=> Succinate + NADPH + H+ (R00714, EC 1.2.1.16, 1.2.1.79). Catalysed by succinate-semialdehyde dehydrogenase / glutarate-semialdehyde dehydrogenase: C3V38_07455, C3V38_06705, C3V38_09110, C3V38_01435.
- Nicotinate D-ribonucleotide <=> Nicotinate. Nicotinate D-ribonucleotide + Diphosphate + ADP + Orthophosphate <=> Nicotinate + 5-Phospho-alpha-D-ribose 1-diphosphate + ATP + H2O + H+ (R01724, EC 6.3.4.21). Catalysed by nicotinate phosphoribosyltransferase: C3V38_11045.
- Nicotinate D-ribonucleotide => Nicotinate D-ribonucleoside. Nicotinate D-ribonucleotide + H2O <=> Nicotinate D-ribonucleoside + Orthophosphate (R03346, EC 3.1.3.5). Catalysed by 5'-nucleotidase: C3V38_07845.
- Nicotinate D-ribonucleoside <=> Nicotinate. Nicotinate D-ribonucleoside + Orthophosphate <=> Nicotinate + alpha-D-Ribose 1-phosphate + H+ (R02295, EC 2.4.2.1). Catalysed by purine-nucleoside phosphorylase: C3V38_10530.
- Deamino-NAD+ => Nicotinate D-ribonucleotide. Deamino-NAD+ + H2O <=> AMP + Nicotinate D-ribonucleotide (R03004, EC 3.6.1.22). Catalysed by NAD+ diphosphatase: C3V38_10840.
- NAD+ => Nicotinamide D-ribonucleotide. NAD+ + H2O <=> AMP + Nicotinamide D-ribonucleotide (R00103, EC 3.6.1.22). Catalysed by NAD+ diphosphatase: C3V38_10840.
- Nicotinamide D-ribonucleotide <=> NAD+. ATP + Nicotinamide D-ribonucleotide <=> Diphosphate + NAD+ (R00137, EC 2.7.7.18). Catalysed by nicotinate-nucleotide adenylyltransferase: C3V38_11480.
- NAD+ => NADP+. ATP + NAD+ <=> ADP + NADP+ (R00104, EC 2.7.1.23). Catalysed by NAD+ kinase: C3V38_12985.
- NAD+ => Nicotinamide. NAD+ + Histone N6-acetyl-L-lysine + H2O <=> Nicotinamide + Histone-L-lysine + O-Acetyl-ADP-ribose + H+ (R10633, EC 2.3.1.286). Catalysed by NAD-dependent protein deacetylase/lipoamidase: C3V38_15840.
- NAD+ => Nicotinamide. NAD+ + Protein N6-acetyl-L-lysine + H2O <=> Nicotinamide + Protein lysine + O-Acetyl-ADP-ribose + H+ (R10634, EC 2.3.1.286). Catalysed by NAD-dependent protein deacetylase/lipoamidase: C3V38_15840.
- NAD+ <=> NADP+. NADPH + NAD+ + H+ <=> NADP+ + NADH + H+ (R13176, EC 7.1.1.1). Catalysed by proton-translocating NAD(P)+ transhydrogenase subunit alpha: C3V38_06695; proton-translocating NAD(P)+ transhydrogenase subunit beta: C3V38_06700.
- Nicotinamide D-ribonucleotide => Nicotinate D-ribonucleotide. Nicotinamide D-ribonucleotide + H2O <=> Nicotinate D-ribonucleotide + Ammonia (R02322, EC 3.5.1.42). Catalysed by nicotinamide-nucleotide amidase: C3V38_14690.
- Nicotinamide D-ribonucleotide => Nicotinamide-beta-riboside. Nicotinamide D-ribonucleotide + H2O <=> Nicotinamide-beta-riboside + Orthophosphate (R02323, EC 3.1.3.5). Catalysed by 5'-nucleotidase: C3V38_07845.
- Nicotinamide-beta-riboside <=> Nicotinamide. Nicotinamide-beta-riboside + Orthophosphate <=> Nicotinamide + alpha-D-Ribose 1-phosphate (R02294, EC 2.4.2.1). Catalysed by purine-nucleoside phosphorylase: C3V38_10530.

Modules complete in this genome:
- NAD biosynthesis, aspartate => quinolinate => NAD (M00115)
